Sulfur metabolism in Ruminococcus bicirculans 80/3
Subsystem of AGORA 1.03 Ruminococcus bicirculans 80/3, a genome-scale metabolic model of Ruminococcus bicirculans 80/3. It holds 3 reactions and 1 gene.

1. AMP,sulfite:(FAD) oxidoreductase (AMPSO3OX)
   AMP + FAD + 2 H+ + Sulfite <-> 5-adenylyl sulfate(2-) + FADH2  (cytosol)

2. sulfite reductase (NADPH2) (SULRi)
   5 H+ + 3 NADPH + Sulfite -> 3 H2O + Hydrogen sulfide + 3 NADP+  (cytosol)

3. Thioredoxin reductase (EC 1.8.1.9) (TRDRr)
   H+ + NADPH + Oxidized thioredoxin <-> NADP+ + Reduced thioredoxin  (cytosol)
   Genes: 1160721.6.peg.1710